bin14.fa_assembly.RAST.mdl (vicru93/Community-scale-metabolic-modelling-in-AD): Inorganic Ion Transport and Metabolism
Organism: an organism or community that the file does not name
3 reactions.
The model file names no subsystems; reactions are grouped by the subsystem or pathway that their identifiers have in BiGG, VMH, KEGG or MetaCyc, so a group may be only a fragment of its pathway.

1. ATP phosphohydrolase (ferric-ion-transporting), EC 3.6.3.30
   H2O [cytosol] + ATP [cytosol] + fe3 [extracellular space] => ADP [cytosol] + Phosphate [cytosol] + H+ [cytosol] + fe3 [cytosol]

2. enterobactin Fe(III) binding (spontaneous)
   Enterobactin + fe3 <=> Fe-enterochlin  (extracellular space)

3. Chloride/proton antiport
   H+ [cytosol] + 2 Cl- [extracellular space] => H+ [extracellular space] + 2 Cl- [cytosol]